One subsystem of Gut microbiome atlas model msp_0168, a genome-scale metabolic model of Firmicutes bacterium CAG:194 (metagenomic species pangenome msp_0168): 7 reactions.
The model file names no subsystems; reactions are grouped by the subsystem or pathway that their identifiers have in BiGG, VMH, KEGG or MetaCyc, so a group may be only a fragment of its pathway.

1. 3,4-Dihydroxy-trans-cinnamate:CoA ligase (AMP-forming), EC 6.2.1.12
   ATP + CoA + H+ + Caffeate -> PPi + AMP + Caffeoyl-CoA  (cytosol)

2. Ferulate:CoA ligase (AMP-forming), EC 6.2.1.12
   ATP + CoA + H+ + Ferulate -> PPi + AMP + Feruloyl-CoA  (cytosol)

3. Sinapate:CoA ligase (AMP-forming), EC 6.2.1.12
   ATP + CoA + H+ + Sinapate -> PPi + AMP + Sinapoyl-CoA  (cytosol)

4. S-adenosyl-L-methionine:caffeoyl-CoA 3-O-methyltransferase, EC 2.1.1.104
   S-Adenosyl-L-methionine + 5-Hydroxyferuloyl-CoA <-> S-Adenosyl-homocysteine + H+ + Sinapoyl-CoA  (cytosol)

5. trans-Cinnamate:CoA ligase (AMP-forming), EC 6.2.1.12
   ATP + CoA + H+ + (E)-Cinnamate -> PPi + AMP + Cinnamoyl-CoA  (cytosol)

6. beta-D-Glucosyl-2-coumarinate glucohydrolase, EC 3.2.1.21
   H2O + beta-D-Glucosyl-2-coumarinate -> D-Glucose + 2-Coumarinate  (cytosol)

7. 4-coumarate:CoA ligase (AMP-forming), EC 6.2.1.12
   ATP + CoA + H+ + 5-Hydroxyferulate -> PPi + AMP + 5-Hydroxyferuloyl-CoA  (cytosol)

Subsystem: Phenylpropanoid biosynthesis